Pathway: Phenylalanine metabolism - Salmonella enterica subsp. enterica serovar Agona 24249
KEGG pathway sens00360
Organism: Salmonella enterica subsp. enterica serovar Agona 24249 (Prokaryotes > Bacteria > Enterobacteria > Salmonella)
Genes are placed on KEGG's reference pathway by orthology. The organism may not use every step.
Class: Metabolism > Amino acid metabolism

## Reactions
Phenylpyruvate <=> L-Phenylalanine. L-Phenylalanine + 2-Oxoglutarate <=> Phenylpyruvate + L-Glutamate (R00694, EC 2.6.1.1, 2.6.1.57, 2.6.1.9). Catalysed by aspartate aminotransferase: Q786_04665; histidinol-phosphate aminotransferase: Q786_10235; aromatic-amino-acid transaminase: Q786_20845.
D-Phenylalanine => Phenylpyruvate. D-Phenylalanine + H2O + Quinone <=> Phenylpyruvate + Ammonia + Hydroquinone (R01374, EC 1.4.5.1). Catalysed by D-amino-acid dehydrogenase: Q786_06170.
Phenylacetaldehyde <=> Phenylacetic acid. Phenylacetaldehyde + NAD+ + H2O <=> Phenylacetic acid + NADH + H+ (R02536, EC 1.2.1.39). Catalysed by phenylacetaldehyde dehydrogenase: Q786_15195.
L-Phenylalanine => N-Acetyl-L-phenylalanine. Acetyl-CoA + L-Phenylalanine <=> CoA + N-Acetyl-L-phenylalanine (R00693, EC 2.3.1.53). Catalysed by L-phenylalanine/L-methionine N-acetyltransferase: Q786_17305.
L-Phenylalanine => 2-Phenylacetamide. L-Phenylalanine + Oxygen <=> 2-Phenylacetamide + CO2 (R00698, EC 1.11.1.21). Catalysed by catalase-peroxidase: Q786_20165.
